AGORA2 Escherichia coli O104 H4 str 11 02033 1, a genome-scale metabolic model of Escherichia coli O104 H4 str 11 02033 1: subsystems with one or two reactions

1. (3S)-3-Hydroxyacyl-CoA:NAD+ oxidoreductase
   (Hydroxymethylphenyl)succinyl-CoA + NAD+ ⇌ Benzoylsuccinyl-CoA + H+ + NADH  (cytosol)
   Genes: BAE60_RS01710 or BAE60_RS12695
2. 4-Carboxymethyl-4-methylbut-2-en-1,4-olide methylmutase
   4-Methylmuconolactone ⇌ 3-Methylmuconolactone  (cytosol)
   Genes: WP_001295318.1
Subsystem: Toluene degradation

1. 3-Hydroxypropionyl-CoA hydro-lyase
   3-hydroxypropanoyl-CoA(4-) ⇌ H2O + acryloyl-CoA(4-)  (cytosol)
   Genes: (BAE60_RS01710 or BAE60_RS12695) or (BAE60_RS24985 or WP_001069467.1)
Subsystem: Carbon fixation pathways in prokaryotes

1. 2-Aminobut-2-enoate aminohydrolase (spontaneous)
   2-Aminobut-2-enoate + H2O ⇌ 2-Oxobutanoate + Ammonium  (cytosol)
   Genes: BAE60_RS25675
Subsystem: Glycine, serine and threonine metabolism

1. Acyl-CoA:1-O-alk-1-enyl-glycero-3-phosphocholine 2-O-acyltransferase
   Acyl coenzyme A + 1-Alkenylglycerophosphocholine ⇌ Choline plasmalogen + CoA + H+  (cytosol)
   Genes: WP_001213855.1
Subsystem: Ether lipid metabolism

1. biuret amidohydrolase
   Biuret + H2O ⇌ Allophanate + Ammonium  (cytosol)
   Genes: WP_000114984.1 or BAE60_RS09315
2. Biuret amidohydrolase
   Biuret + H2O + H+ ⇌ CO2 + Ammonium + Urea  (cytosol)
   Genes: BAE60_RS09315 or WP_000114984.1
Subsystem: Atrazine degradation

1. Benzamide diffusion extracellular to periplasm
   Benzamide [extracellular space] ⇌ Benzamide [periplasm]
Subsystem: Transport, extracellular

1. (3S)-citryl-CoA oxaloacetate-lyase (acetyl-CoA-forming)
   (3S)-Citryl-CoA ⇌ Acetyl-CoA + H+ + Oxaloacetate  (cytosol)
   Genes: BAE60_RS00685 or WP_000478702.1
Subsystem: C5-branched dibasic acid metabolism

1. Cytochrome c peroxidase, EC 1.11.1.5
   2 Ferrocytochrome C + Hydrogen peroxide + 2 H+ → 2 Ferricytochrome c + 2 H2O  (cytosol)
   Genes: WP_000784821.1
2. Inorganic Diphosphatase, EC 3.6.1.1
   H2O + Diphosphate → H+ + 2 phosphate  (cytosol)
   Genes: BAE60_RS15005 or WP_000055072.1
Subsystem: Oxidative phosphorylation

1. isochorismatase, EC 3.3.2.1
   H2O + Isochorismate → 2,3-Dihydro-2,3-dihydroxybenzoate + Pyruvate  (cytosol)
   Genes: BAE60_RS19465 or WP_001007142.1
2. 2,3-dihydro-2,3-dihydroxybenzoate dehydrogenase, EC 1.3.1.28
   2,3-Dihydro-2,3-dihydroxybenzoate + NAD+ ⇌ 2,3-Dihydroxybenzoate + H+ + NADH  (cytosol)
   Genes: BAE60_RS19470
Subsystem: Biosynthesis of siderophore group nonribosomal peptides

1. CDP-4-dehydro-3,6-dideoxy-D-glucose:NAD+ 3-oxydoreductase
   CDP-4-dehydro-3-6-dideoxy-D-glucose + H2O + NAD+ ⇌ CDP-4-dehydro-6-deoxy-D-glucose + H+ + NADH  (cytosol)
   Genes: WP_000667068.1
2. CDP-4-dehydro-3,6-dideoxy-D-glucose:NADP+ 3-oxydoreductase
   CDP-4-dehydro-3-6-dideoxy-D-glucose + H2O + NADP+ ⇌ CDP-4-dehydro-6-deoxy-D-glucose + H+ + NADPH  (cytosol)
   Genes: WP_000667068.1
Subsystem: Polyketide sugar unit biosynthesis

1. 2,3-Dimethylmalate pyruvate-lyase
   2,3-Dimethylmalate ⇌ Propionate + Pyruvate  (cytosol)
   Genes: WP_000639996.1
2. Methylitaconate delta2-delta3-isomerase
   Methylitaconate ⇌ 2,3-Dimethylmaleate  (cytosol)
   Genes: WP_000151588.1
Subsystem: Nicotine degradation

1. NADH:trimethylamine-N-oxide oxidoreductase, irreversible
   FAD + H2O + trimethylamine → FADH2 + H+ + Trimethylamine N-oxide  (cytosol)
   Genes: BAE60_RS25445 or BAE60_RS22535
2. NADH:trimethylamine-N-oxide oxidorductase, irreversible
   2 H+ + NADH + Trimethylamine N-oxide → H2O + NAD+ + trimethylamine  (cytosol)
   Genes: BAE60_RS22535 or BAE60_RS25445
Subsystem: Primary amine metabolism

1. (Gibberellin-9),2-oxoglutarate:oxygen oxidoreductase (3beta-hydroxylating)
   2-Oxoglutarate + Gibberellin A9 + O2 ⇌ CO2 + Gibberellin A4 + Succinate  (cytosol)
   Genes: WP_000004044.1
2. (Gibberellin-20),2-oxoglutarate:oxygen oxidoreductase (3beta-hydroxylating)
   2-Oxoglutarate + Gibberellin 20 + O2 → CO2 + Gibberellin 1 + Succinate  (cytosol)
   Genes: WP_000004044.1
Subsystem: Diterpenoid biosynthesis

1. B-galactosidase (Lactulose)
   H2O + Lactulose → D-Fructose + D-Galactose  (cytosol)
   Genes: 1240769.3.1247_12.peg or 1240769.3.3685_12.peg
Subsystem: Heparan sulfate degradation

1. glutamyl-tRNA reductase, EC 1.2.1.70
   L-Glutamyl-tRNA(Glu) + H+ + NADPH → L-Glutamate 1-semialdehyde + NADP+ + tRNA (Glu)  (cytosol)
   Genes: BAE60_RS01175 or WP_000173200.1
2. Glutamyl-tRNA synthetase, EC 6.1.1.17
   ATP + L-glutamate + tRNA (Glu) → AMP + L-Glutamyl-tRNA(Glu) + Diphosphate  (cytosol)
   Genes: BAE60_RS02130
Subsystem: tRNA Charging

1. Beta-Galactosidase, EC 3.2.1.23
   gibberellin A1(1-) + H2O → GA2 + D-Galactose  (cytosol)
   Genes: BAE60_RS18295
Subsystem: Glycosphingolipid metabolism

1. Glutathione Peroxidase, EC 1.11.1.9
   5(S)-HPETE(1-) + 2 Reduced glutathione → 5(S)-HETE + Oxidized glutathione + H2O  (cytosol)
   Genes: WP_001154183.1 or BAE60_RS22240
Subsystem: Arachidonic acid metabolism

1. Propanoyl Coenzyme A C-Acyltransferase cytosolic
   3a,7a-Dihydroxy-5b-24-oxocholestanoyl-CoA + CoA → chenodeoxycholoyl coenzyme a + Propanoyl-CoA  (cytosol)
   Genes: WP_001386606.1 or BAE60_RS18285
2. Alcohol Dehydrogenase Bile Acid Biosynthesis
   NAD+ + 5beta-cholestane-3alpha,7alpha,26-triol ⇌ H+ + NADH + 3alpha,7alpha-dihydroxy-5beta-cholestan-26-al  (cytosol)
   Genes: WP_001386983.1 or BAE60_RS11020 or BAE60_RS15620 or WP_000061766.1 or WP_000737352.1 or BAE60_RS12880 or BAE60_RS28800 or BAE60_RS18205 or BAE60_RS06450 or BAE60_RS07865
Subsystem: Bile acid synthesis

1. 3-Sulfoalanine Carboxy-Lyase, EC 4.1.1.15, 4.1.1.29
   L-cysteate(1-) + H+ → CO2 + Taurine  (cytosol)
   Genes: WP_000978647.1 or WP_001295380.1
2. L-arginine:taurine amidinotransferase
   L-arginine + Taurine ⇌ Ornithine + Taurocyamine  (cytosol)
   Genes: BAE60_RS13280 or BAE60_RS02400 or BAE60_RS16475 or BAE60_RS20955 or WP_000130189.1
Subsystem: Taurine and hypotaurine metabolism

1. [Protein]-L-serine epimerase
   Protein serine ⇌ [Protein]-D-serine  (cytosol)
   Genes: WP_000201827.1 or BAE60_RS13390
2. ATP:protein-L-histidine N(pi)-phosphotransferase
   ATP + Protein histidine → ADP + H+ + Protein N-pros-phosphohistidine  (cytosol)
   Genes: BAE60_RS06275 or WP_000095707.1 or BAE60_RS01480
Subsystem: Histone phosphorylation

1. cis-2-Methyl-5-isopropylhexa-2,5-dienal dehydrogenase
   cis-2-Methyl-5-isopropylhexa-2,5-dienal + H2O + NAD+ ⇌ cis-2-Methyl-5-isopropylhexa-2,5-dienoic acid + 2 H+ + NADH  (cytosol)
   Genes: WP_001289162.1 or BAE60_RS10015 or WP_000799956.1
2. trans-2-Methyl-5-isopropylhexa-2,5-dienal dehydrogenase
   H2O + NAD+ + trans-2-Methyl-5-isopropylhexa-2,5-dienal ⇌ 2 H+ + NADH + trans-2-Methyl-5-isopropylhexa-2,5-dienoic acid  (cytosol)
   Genes: BAE60_RS10015 or WP_001289162.1 or WP_000799956.1
Subsystem: Limonene and pinene degradation

1. Spore photoproduct lyase (EC 4.1.99.-)
   2-Methylnaphthalene + Fumarate → Naphthyl-2-methyl-succinic acid  (cytosol)
   Genes: WP_001076997.1
2. Acetyl-CoA:acetoacetyl-CoA transferase, alpha subunit (EC 2.8.3.8), EC 2.8.3.-
   Naphthyl-2-methyl-succinic acid + Succinyl-CoA ⇌ Naphthyl-2-methyl-succinyl-CoA + Succinate  (cytosol)
   Genes: BAE60_RS22150 and BAE60_RS22150
Subsystem: Naphthalene degradation

1. Ornithine racemase
   Ornithine ⇌ D-ornithinium(1+)  (cytosol)
   Genes: BAE60_RS12695 or BAE60_RS01710
Subsystem: D-Arginine and D-ornithine metabolism

1. (Z)-phenylacetaldehyde-oxime hydro-lyase
   (Z)-Phenylacetaldehyde oxime ⇌ Benzyl cyanide + H2O  (cytosol)
   Genes: BAE60_RS13865 or BAE60_RS01070 or WP_000197840.1
Subsystem: Cyanoamino acid metabolism

1. (R)-Pantetheine Amidohydrolase, EC 3.5.1.92
   H2O + pantetheine → cysteaminium + (R)-Pantothenate  (cytosol)
   Genes: WP_000368485.1 or BAE60_RS24400
2. ATP:Pantothenate 4-Phosphotransferase, EC 2.7.1.33
   N-[(R)-pantothenoyl]-L-cysteinate + ATP ⇌ N-((R)-4-Phosphopantothenoyl)-L-cysteine + ADP + H+  (cytosol)
   Genes: BAE60_RS13430
Subsystem: CoA catabolism

1. RE1944, EC 2.3.1.65
   ATP + Lipoate ⇌ lipoyl-AMP(1-) + Diphosphate  (cytosol)
   Genes: BAE60_RS16345 or BAE60_RS16340
Subsystem: Lipoate metabolism

1. Sedoheptulose 1,7-bisphosphate 1-phosphohydrolase
   H2O + Sedoheptulose 1,7-bisphosphate → phosphate + Sedoheptulose 7-phosphate  (cytosol)
   Genes: BAE60_RS26435
Subsystem: Carbon fixation in photosynthetic organisms

1. S-Adenosyl-L-methionine:unsaturated-phospholipid methyltransferase
   S-Adenosyl-L-methionine + Phospholipid olefinic fatty acid ⇌ S-Adenosyl-L-homocysteine + H+ + Phospholipid methylene fatty acid  (cytosol)
   Genes: BAE60_RS12640
Subsystem: Isoquinoline alkaloid biosynthesis